Cardiolipin Biosynthesis CL(18:2(9Z,12Z)/22:5(4Z,7Z,10Z,13Z,16Z)/18:4(6Z,9Z,12Z,15Z)/20:2(11Z,14Z)) (SMP0658702)

Organism: Rattus norvegicus
Category: Metabolite Pathway / Metabolic

Description
Cardiolipin (CL) is an important component of the inner mitochondrial membrane where it constitutes about 20% of the total lipid composition. It is essential for the optimal function of numerous enzymes that are involved in mitochondrial energy metabolism (Wikipedia). Cardiolipin biosynthesis occurs mainly in the mitochondria, but there also exists an alternative synthesis route for CDP-diacylglycerol that takes place in the endoplasmic reticulum. This second route may supplement this pathway. All membrane-localized enzymes are coloured dark green in the image. First, dihydroxyacetone phosphate (or glycerone phosphate) from glycolysis is used by the cytosolic enzyme glycerol-3-phosphate dehydrogenase [NAD(+)] to synthesize sn-glycerol 3-phosphate. Second, the mitochondrial outer membrane enzyme glycerol-3-phosphate acyltransferase esterifies an acyl-group to the sn-1 position of sn-glycerol 3-phosphate to form 1-acyl-sn-glycerol 3-phosphate (lysophosphatidic acid or LPA). Third, the enzyme 1-acyl-sn-glycerol-3-phosphate acyltransferase converts LPA into phosphatidic acid (PA or 1,2-diacyl-sn-glycerol 3-phosphate) by esterifying an acyl-group to the sn-2 position of the glycerol backbone. PA is then transferred to the inner mitochondrial membrane to continue cardiolipin synthesis. Fourth, magnesium-dependent phosphatidate cytidylyltransferase catalyzes the conversion of PA into CDP-diacylglycerol. Fifth, CDP-diacylglycerol--glycerol-3-phosphate 3-phosphatidyltransferase synthesizes phosphatidylglycerophosphate (PGP). Sixth, phosphatidylglycerophosphatase and protein-tyrosine phosphatase dephosphorylates PGP to form phosphatidylglycerol (PG). Last, cardiolipin synthase catalyzes the synthesis of cardiolipin by transferring a phosphatidyl group from a second CDP-diacylglycerol to PG. It requires a divalent metal cation cofactor.

References
PMID 15057822, PMID 22673903, PMID 15489334, PMID 15632090